Citric Acid Cycle in an organism or community that the file does not name
Subsystem of SRR9274935.asm1 (Gibbons-Lab/2021_microbiome_course_data), a genome-scale metabolic model of an organism or community that the file does not name. It holds 13 reactions and 16 genes.
The model file names no subsystems; reactions are grouped by the subsystem or pathway that their identifiers have in BiGG, VMH, KEGG or MetaCyc, so a group may be only a fragment of its pathway.

- FADH2 + Fumarate → FAD + Succinate in the cytosol. FRD (EC 1.3.5.1), encoded by k141_30_15 or (k141_30_15 and k141_30_16).
- ATP + CoA + Succinate ⇌ ADP + Phosphate + Succinyl-CoA in the cytosol. Succinyl-CoA synthetase (ADP-forming) (EC 6.2.1.5), encoded by k141_46_31 and k141_46_32.
- Fumarate + Menaquinol 8 → Menaquinone 8 + Succinate in the cytosol. Fumarate reductase, encoded by k141_30_15 or k141_56_126 or (k141_30_15 and k141_30_16).
- 2-Demethylmenaquinol 8 + Fumarate → 2-Demethylmenaquinone 8 + Succinate in the cytosol. Fumarate reductase (EC 1.3.99.1), encoded by k141_30_15 or k141_56_126 or (k141_30_15 and k141_30_16).
- Fumarate + H2O ⇌ L-Malate in the cytosol. Fumarase (EC 4.2.1.2), encoded by k141_66_12.
- L-Malate + NAD+ ⇌ H+ + NADH + Oxaloacetate in the cytosol. Malate dehydrogenase (EC 1.1.1.299, 1.1.1.37), encoded by k141_17_29 or k141_65_53.
- Acetyl-CoA + H2O + Oxaloacetate → Citrate + CoA + H+ in the cytosol. Citrate synthase (EC 2.3.3.1, 2.3.3.16, 2.3.3.3), encoded by k141_23_62.
- Citrate ⇌ Isocitrate in the cytosol. Aconitate hydratase (EC 4.2.1.3), encoded by k141_4_18 or k141_56_106 or (k141_4_17 and k141_4_18).
- Cis-Aconitate + H2O ⇌ Isocitrate in the cytosol. Aconitase (half-reaction B, Isocitrate hydro-lyase) (EC 4.2.1.3), encoded by k141_4_18 or k141_56_106.
- Isocitrate + NADP+ ⇌ 2-Oxoglutarate + CO2 + NADPH in the cytosol. Isocitrate dehydrogenase (NADP) (EC 1.1.1.42), encoded by k141_16_14 or k141_64_22.
- 2-Oxoglutarate + CoA + NAD+ → CO2 + NADH + Succinyl-CoA in the cytosol. 2-Oxogluterate dehydrogenase (EC 1.2.1.52, 1.2.4.2, 1.8.1.4, 2.3.1.61), encoded by k141_19_105 or k141_53_83.
- Citrate ⇌ Cis-Aconitate + H2O in the cytosol. Aconitase (half-reaction A, Citrate hydro-lyase) (EC 4.2.1.3), encoded by k141_4_18 or k141_56_106.
- FADH2 + Fumarate → FAD + Succinate in the cytosol. Succinate dehydrogenase (EC 1.3.5.1), encoded by k141_30_15 or (k141_30_15 and k141_30_16).